Vitamin B6 metabolism - Anabaena sp. YBS01
KEGG pathway ann00750
Organism: Anabaena sp. YBS01 (Prokaryotes > Bacteria > Cyanobacteriota > Anabaena)
Genes are placed on KEGG's reference pathway by orthology. The organism may not use every step.
Only part of this genome's gene assignments is listed here.
Class: Metabolism > Metabolism of cofactors and vitamins

Reactions:
Pyridoxine phosphate => Pyridoxal phosphate. Pyridoxine phosphate + Oxygen <=> Hydrogen peroxide + Pyridoxal phosphate (R00278, EC 1.4.3.5). Catalysed by pyridoxamine 5'-phosphate oxidase: pdxH (EH233_20260).
O-Phospho-4-hydroxy-L-threonine => 4-Hydroxy-L-threonine. O-Phospho-4-hydroxy-L-threonine + H2O <=> 4-Hydroxy-L-threonine + Orthophosphate (R05086, EC 4.2.3.1). Catalysed by threonine synthase: EH233_00620.
Pyridoxine <=> Pyridoxal. Pyridoxine + Oxygen <=> Pyridoxal + Hydrogen peroxide (R01711, EC 1.4.3.5). Catalysed by pyridoxamine 5'-phosphate oxidase: pdxH.
Pyridoxamine phosphate => Pyridoxal phosphate. Pyridoxamine phosphate + H2O + Oxygen <=> Pyridoxal phosphate + Ammonia + Hydrogen peroxide (R00277, EC 1.4.3.5). Catalysed by pyridoxamine 5'-phosphate oxidase: pdxH.
Pyridoxamine <=> Pyridoxal. Pyridoxamine + H2O + Oxygen <=> Pyridoxal + Ammonia + Hydrogen peroxide (R01710, EC 1.4.3.5). Catalysed by pyridoxamine 5'-phosphate oxidase: pdxH.
